Cysteine Metabolism in Treponema vincentii F0403
Subsystem of EMBL GEMs Treponema vincentii F0403, a genome-scale metabolic model of Treponema vincentii F0403. It holds 9 reactions and 7 genes.
The model file names no subsystems; reactions are grouped by the subsystem or pathway that their identifiers have in BiGG, VMH, KEGG or MetaCyc, so a group may be only a fragment of its pathway.

1. Cysteine synthase  Thiosulfate, EC 2.5.1.47, 2.5.1.49, 4.2.99.8
   O-Acetyl-L-serine + Reduced thioredoxin + Thiosulfate <=> Acetate + L-Cysteine + H+ + Sulfite + Oxidized thioredoxin  (cytosol)

2. Cysteine Desulfhydrase, EC 4.4.1.8
   L-Cysteine + H2O => Hydrogen sulfide + Ammonium + Pyruvate  (cytosol)
   Genes: HMPREF1222_RS08790 [WP_016519094_1]

3. Cysteine desulfurase
   L-Cysteine => L-Alanine + Sulfur  (cytosol)
   Genes: HMPREF1222_RS01860 [WP_016517969_1]

4. Alanyl aminopeptidase (cys-gly), EC 3.4.13.18
   Cys-Gly + H2O => L-Cysteine + Glycine  (cytosol)
   Genes: HMPREF1222_RS01860 [WP_016517969_1] or HMPREF1222_RS08645 [WP_016519076_1]

5. Sulfate adenyltransferase, EC 2.7.7.4
   ATP + GTP + H2O + Sulfate => Adenosine 5'-phosphosulfate + GDP + Phosphate + Diphosphate  (cytosol)
   Genes: tuf [WP_016519022_1]

6. Adenylyl-sulfate kinase, EC 2.7.1.25
   Adenosine 5'-phosphosulfate + ATP => ADP + H+ + 3'-Phosphoadenylyl sulfate  (cytosol)
   Genes: HMPREF1222_RS03735 [WP_016518270_1]

7. Phosphoadenylyl-sulfate reductase (thioredoxin), EC 1.8.4.8
   3'-Phosphoadenylyl sulfate + Reduced thioredoxin => 2 H+ + Adenosine 3',5'-bisphosphate + Sulfite + Oxidized thioredoxin  (cytosol)
   Genes: trxA [WP_006190066_1]

8. 3',5'-bisphosphate nucleotidase, EC 3.1.3.7
   H2O + Adenosine 3',5'-bisphosphate => AMP + Phosphate  (cytosol)

9. O-acetyl-L-serine sulfhydrylase, EC 2.5.1.47
   O-Acetyl-L-serine + Thiosulfate => Acetate + S-Sulfo-L-cysteine  (cytosol)
   Genes: fliI [WP_016517853_1]